One subsystem of Path2Models BMID000000140716, a genome-scale metabolic model of Synechocystis sp. PCC 6803 substr. PCC-N: 19 reactions and 22 genes.
The model assigns no subsystems; reactions are grouped by the KEGG pathway of their KEGG reaction, so a group may be only a fragment of its pathway. Arrows are two-way because the pipeline did not curate directions.

1. Acetyl-CoA:acetyl-CoA C-acetyltransferase, EC 2.3.1.16, 2.3.1.9
   CoA + acetoacetyl-CoA(4-) ⇌ 2 acetyl-CoA(4-)  (intracellular)
   Genes: SYNPCCN_1305

2. 1-Deoxy-D-xylulose-5-phosphate pyruvate-lyase (carboxylating), EC 2.2.1.7
   H(+) + pyruvate + D-glyceraldehyde 3-phosphate ⇌ CO(2) + 1-deoxy-D-xylulose 5-phosphate(2-)  (intracellular)
   Genes: SYNPCCN_0514 or MetaCyc_GJOT_520_MONOMER

3. 1-Deoxy-D-xylulose-5-phosphate isomeroreductase, EC 1.1.1.267
   H(+) + NADPH + 1-deoxy-D-xylulose 5-phosphate(2-) ⇌ 2-C-methyl-D-erythritol 4-phosphate(2-) + NADP(+)  (intracellular)
   Genes: SYNPCCN_2216 or MetaCyc_GJOT_2256_MONOMER

4. CTP: 2-C-Methyl-D-erythritol 4-phosphate cytidylyltransferase, EC 2.7.7.60
   H(+) + diphosphate(3-) + 4-CDP-2-C-methyl-D-erythritol(2-) ⇌ H(+) + 2-C-methyl-D-erythritol 4-phosphate(2-) + CTP(3-)  (intracellular)
   Genes: SYNPCCN_1842 or MetaCyc_GJOT_1866_MONOMER

5. dimethyallyl diphosphate:NADP+ oxidoreductase, EC 1.17.1.2
   Dimethylallyl diphosphate + H2O + NADP(+) ⇌ H(+) + NADPH + 1-hydroxy-2-methyl-2-(E)-butenyl 4-diphosphate  (intracellular)
   Genes: SYNPCCN_2192 or MetaCyc_GJOT_2228_MONOMER

6. (E)-4-hydroxy-3-methylbut-2-en-1-yl-diphosphate:oxidized ferredoxin oxidoreductase (hydrating), EC 1.17.7.1
   H(+) + 2-C-methyl-D-erythritol 2,4-cyclic diphosphate(2-) + 2 reduced ferredoxin ⇌ 2 oxidized ferredoxin + H2O + 1-hydroxy-2-methyl-2-(E)-butenyl 4-diphosphate  (intracellular)
   Genes: SYNPCCN_1140 or MetaCyc_GJOT_1155_MONOMER

7. R08210, EC 1.17.1.2
   Dimethylallyl diphosphate + H2O + NAD(+) ⇌ H(+) + NADH(2-) + 1-hydroxy-2-methyl-2-(E)-butenyl 4-diphosphate  (intracellular)
   Genes: SYNPCCN_2192

8. isopentenyl-diphosphate:NAD(P)+ oxidoreductase, EC 1.17.1.2
   H2O + NADP(+) + Isopentenyl diphosphate ⇌ H(+) + NADPH + 1-hydroxy-2-methyl-2-(E)-butenyl 4-diphosphate  (intracellular)
   Genes: SYNPCCN_2192 or MetaCyc_GJOT_2228_MONOMER

9. isopentenyl-diphosphate:NAD+ oxidoreductase, EC 1.17.1.2
   H2O + NAD(+) + Isopentenyl diphosphate ⇌ H(+) + NADH(2-) + 1-hydroxy-2-methyl-2-(E)-butenyl 4-diphosphate  (intracellular)
   Genes: SYNPCCN_2192

10. geranylgeranyl reductase, EC 1.3.1.83
   H(+) + Geranylgeranyl diphosphate + 3 NADPH ⇌ 3 NADP(+) + Phytyl diphosphate  (intracellular)
   Genes: SYNPCCN_1763

11. ATP:4-(Cytidine 5'-diphospho)-2-C-methyl-D-erythritol 2-phosphotransferase, EC 2.7.1.148
   H(+) + 4-CDP-2-C-methyl-D-erythritol 2-phosphate + ADP ⇌ 4-CDP-2-C-methyl-D-erythritol(2-) + ATP  (intracellular)
   Genes: SYNPCCN_0087 or MetaCyc_GJOT_86_MONOMER

12. 2-Phospho-4-(cytidine 5'-diphospho)-2-C-methyl-D-erythritol CMP-lyase (cyclizing), EC 4.6.1.12
   4-CDP-2-C-methyl-D-erythritol 2-phosphate ⇌ 2-C-methyl-D-erythritol 2,4-cyclic diphosphate(2-) + CMP  (intracellular)
   Genes: SYNPCCN_0891 or MetaCyc_GJOT_901_MONOMER

13. Isopentenyl-diphosphate delta3-delta2-isomerase, EC 5.3.3.2
   Dimethylallyl diphosphate ⇌ Isopentenyl diphosphate  (intracellular)
   Genes: SYNPCCN_1805 or MetaCyc_GJOT_1829_MONOMER

14. GPPSYN-RXN, EC 2.5.1.1, 2.5.1.10, 2.5.1.29
   Dimethylallyl diphosphate + Isopentenyl diphosphate ⇌ Geranyl diphosphate + diphosphate(3-)  (intracellular)
   Genes: SYNPCCN_0113

15. Geranyl-diphosphate:isopentenyl-diphosphate geranyltrans-transferase, EC 2.5.1.1, 2.5.1.10, 2.5.1.29
   Geranyl diphosphate + Isopentenyl diphosphate ⇌ diphosphate(3-) + Farnesyl diphosphate  (intracellular)
   Genes: SYNPCCN_0113

16. (2E,6E)-farnesyl-diphosphate:isopentenyl-diphosphate cistransferase (adding 8 isopentenyl units), EC 2.5.1.31
   Farnesyl diphosphate + 8 Isopentenyl diphosphate ⇌ 8 diphosphate(3-) + Undecaprenyl diphosphate  (intracellular)
   Genes: SYNPCCN_2864

17. trans,trans-Farnesyl-diphosphate:isopentenyl-diphosphate farnesyltranstransferase, EC 2.5.1.29
   Farnesyl diphosphate + Isopentenyl diphosphate ⇌ diphosphate(3-) + Geranylgeranyl diphosphate  (intracellular)
   Genes: SYNPCCN_0113 or MetaCyc_GJOT_112_MONOMER

18. geranylgeranyl-diphosphate:isopentenyl-diphosphate transtransferase (adding 5 isopentenyl units), EC 2.5.1.85
   H(+) + Geranylgeranyl diphosphate + 5 Isopentenyl diphosphate ⇌ 5 diphosphate(3-) + Solanesyl diphosphate  (intracellular)
   Genes: SYNPCCN_0001

19. geranyl-diphosphate:isopentenyl-diphosphate transtransferase (adding 7 isopentenyl units), EC 2.5.1.84
   H(+) + Geranyl diphosphate + 7 Isopentenyl diphosphate ⇌ 7 diphosphate(3-) + Solanesyl diphosphate  (intracellular)
   Genes: SYNPCCN_0001

Genes: SYNPCCN_1305, SYNPCCN_0514, MetaCyc_GJOT_520_MONOMER, SYNPCCN_2216, MetaCyc_GJOT_2256_MONOMER, SYNPCCN_1842, MetaCyc_GJOT_1866_MONOMER, SYNPCCN_0087, MetaCyc_GJOT_86_MONOMER, SYNPCCN_0891, MetaCyc_GJOT_901_MONOMER, SYNPCCN_1140, MetaCyc_GJOT_1155_MONOMER, SYNPCCN_2192, MetaCyc_GJOT_2228_MONOMER, SYNPCCN_1805, MetaCyc_GJOT_1829_MONOMER, SYNPCCN_0113, SYNPCCN_2864, MetaCyc_GJOT_112_MONOMER, SYNPCCN_1763, SYNPCCN_0001

Subsystem: Terpenoid backbone biosynthesis